One subsystem of Achromobacter xylosoxidans GCA_900009115.1 (cristalzucsd/Achromobacter_xylosoxidans), a genome-scale metabolic model of Achromobacter xylosoxidans: 169 reactions and 152 genes.
The model file names no subsystems; reactions are grouped by the subsystem or pathway that their identifiers have in BiGG, VMH, KEGG or MetaCyc, so a group may be only a fragment of its pathway.

1. Phosphopentomutase, EC 5.4.2.7, 5.4.2.2
   Alpha-D-Ribose 1-phosphate <-> Alpha-D-Ribose 5-phosphate  (cytoplasm)
   Genes: G_CUR70080__46__1 or G_CUR67131__46__1
   MetaNetX MNXR103115

2. Ribose 5-phosphate phosphatase
   Alpha-D-Ribose 5-phosphate + H2O -> D-Ribose + Phosphate  (cytoplasm)
   Genes: G_CUR69184__46__1
   MetaNetX MNXR103410

3. Ribokinase, EC 2.7.1.15
   D-Ribose + ATP -> Alpha-D-Ribose 5-phosphate + H+ + ADP  (cytoplasm)
   Genes: G_CUR65483__46__1
   MetaNetX MNXR103431

4. Arabinose-5-phosphate isomerase, EC 5.3.1.13
   D-Ribulose 5-phosphate <-> D-Arabinose 5-phosphate  (cytoplasm)
   Genes: G_CUR66725__46__1
   Rhea 23105, 23107; KEGG R01530; MetaNetX MNXR95132

5. Aldehyde dehydrogenase (acetaldehyde, NADP), EC 1.2.1.4, 1.2.1.-, 1.2.1.5
   NADP+ + H2O + Acetaldehyde -> Acetate + 2 H+ + NADPH  (cytoplasm)
   Genes: G_CUR67201__46__1 or G_CUR68731__46__1 or G_CUR66445__46__1
   Rhea 25298, 25300; KEGG R00711; MetaNetX MNXR95750

6. L-rhamnose isomerase, EC 5.3.1.14
   L-Rhamnose <-> L-Rhamnulose  (cytoplasm)
   Rhea 23161, 23163; KEGG R02437; MetaNetX MNXR104038

7. Rhamnulokinase, EC 2.7.1.5
   ATP + L-Rhamnulose -> H+ + ADP + L-Rhamnulose 1-phosphate  (cytoplasm)
   Rhea 20119, 20117; KEGG R03014; MetaNetX MNXR104039

8. Rhamnulose-1-phosphate aldolase, EC 4.1.2.19
   L-Rhamnulose 1-phosphate <-> Dihydroxyacetone phosphate + L-Lactaldehyde  (cytoplasm)
   Genes: G_CUR69871__46__1
   Rhea 19689, 19691; KEGG R02263; MetaNetX MNXR104043

9. Tagatose-bisphosphate aldolase, EC 4.1.2.40
   D-Tagatose 1,6-biphosphate <-> Dihydroxyacetone phosphate + Glyceraldehyde 3-phosphate  (cytoplasm)
   Genes: G_CUR67582__46__1
   Rhea 22949, 22950; KEGG R01069; MetaNetX MNXR104798

10. Glycerol-3-phosphate dehydrogenase (NADP), EC 1.1.1.94
   Glycerol 3-phosphate + NADP+ <-> Dihydroxyacetone phosphate + H+ + NADPH  (cytoplasm)
   Genes: G_CUR66770__46__1
   Rhea 11096, 11099; KEGG R00844; MetaNetX MNXR99877

11. L-fuculose 1-phosphate aldolase, EC 4.1.2.17
   L-Fuculose 1-phosphate <-> Dihydroxyacetone phosphate + L-Lactaldehyde  (cytoplasm)
   Genes: G_CUR66802__46__1
   Rhea 12934, 12936; KEGG R02262; MetaNetX MNXR99470

12. Alkaline phosphatase, EC 3.1.3.2, 3.1.3.1
   Dihydroxyacetone phosphate + H2O -> Phosphate + Dihydroxyacetone  (cytoplasm)
   Genes: G_CUR70132__46__1
   Rhea 51731, 51728; KEGG R01010; MetaNetX MNXR95764

13. Dihydroxyacetone phosphotransferase, EC 2.7.1.121
   Phosphoenolpyruvate + Dihydroxyacetone -> Dihydroxyacetone phosphate + Pyruvate  (cytoplasm)
   Genes: G_CUR67939__46__1
   Rhea 18383, 18382; KEGG R01012; MetaNetX MNXR97364

14. Methylisocitrate lyase, EC 4.1.3.30
   Methylisocitrate <-> Succinate + Pyruvate  (cytoplasm)
   Genes: G_CUR65005__46__1 or G_CUR65005__46__1
   Rhea 16812, 16811; KEGG R00409; MetaNetX MNXR101415

15. 2-dehydro-3-deoxy-D-arabinonate Aldolase
   2-dehydro-3-deoxy-D-arabinonate <-> Pyruvate + Glycolaldehyde  (cytoplasm)
   Genes: G_CUR70215__46__1

16. 2-dehydro-3-deoxy-6-phosphogalactonate aldolase, EC 4.1.2.21, 4.1.2.55
   2-Dehydro-3-deoxy-D-galactonate 6-phosphate <-> Glyceraldehyde 3-phosphate + Pyruvate  (cytoplasm)
   Genes: G_CUR66982__46__1
   Rhea 24464, 24466; KEGG R01064; MetaNetX MNXR97220

17. Glyceraldehyde-3-phosphate phosphatase
   Glyceraldehyde 3-phosphate + H2O -> D-Glyceraldehyde + Phosphate  (cytoplasm)
   Genes: G_CUR69184__46__1

18. Alcohol dehydrogenase (glycerol), EC 1.1.1.72, 1.1.1.21
   D-Glyceraldehyde + H+ + NADH <-> NAD+ + Glycerol  (cytoplasm)
   Genes: G_CUR67618__46__1
   Rhea 30029, 30027; KEGG R01036; MetaNetX MNXR95709

19. Glycerol kinase, EC 2.7.1.30
   ATP + Glycerol -> H+ + Glycerol 3-phosphate + ADP  (cytoplasm)
   Genes: G_CUR65830__46__1 or G_CUR69592__46__1
   Rhea 21644, 21645; KEGG R00847; MetaNetX MNXR100348

20. Glycerol-3-phosphatase, EC 3.1.3.2, 3.1.3.21
   Glycerol 3-phosphate + H2O -> Phosphate + Glycerol  (cytoplasm)
   Genes: G_CUR70132__46__1
   KEGG R00841; MetaNetX MNXR99894

21. Glycerol dehydrogenase, EC 1.1.1.6
   NAD+ + Glycerol -> H+ + Dihydroxyacetone + NADH  (cytoplasm)
   Genes: G_CUR69995__46__1
   Rhea 13770, 13772; KEGG R01034; MetaNetX MNXR100326

22. 2-keto-3-deoxy-L-rhamnonate aldolase
   2-dehydro-3-deoxy-L-rhamnonate <-> L-Lactaldehyde + Pyruvate  (cytoplasm)
   Genes: G_CUR69700__46__1

23. Lacaldehyde reductase (S-propane-1,2-diol forming), EC 1.1.1.77
   H+ + L-Lactaldehyde + NADH <-> NAD+ + (S)-Propane-1,2-diol  (cytoplasm)
   Genes: G_CUR66445__46__1
   Rhea 15936, 15935; KEGG R02258; MetaNetX MNXR95714

24. Lactaldehyde dehydrogenase, EC 1.2.1.22
   NAD+ + L-Lactaldehyde + H2O -> 2 H+ + L-Lactate + NADH  (cytoplasm)
   Genes: G_CUR70376__46__1 or G_CUR66029__46__1 or G_CUR66029__46__1 or G_CUR66029__46__1 or G_CUR64879__46__1 or G_CUR67925__46__1 or G_CUR66998__46__1 or G_CUR66444__46__1
   Rhea 14279, 14277; KEGG R01446; MetaNetX MNXR101018

25. Lacaldehyde reductase (S-propane-1,2-diol forming)
   H+ + L-Lactaldehyde + NADPH -> NADP+ + (S)-Propane-1,2-diol  (cytoplasm)
   Genes: G_CUR67618__46__1 or G_CUR68696__46__1

26. Propanoyl-CoA: succinate CoA-transferase, EC 2.8.3.1
   Propanoyl-CoA + Succinate -> Propionate (n-C3:0) + Succinyl-CoA  (cytoplasm)
   Genes: G_CUR67777__46__1
   MetaNetX MNXR103103

27. Acetate-CoA ligase (ADP-forming), EC 6.2.1.13
   ATP + Propionate (n-C3:0) + CoA -> ADP + Phosphate + Propanoyl-CoA  (cytoplasm)
   Genes: G_CUR65045__46__1 or G_CUR65048__46__1
   MetaNetX MNXR95221

28. Phosphate acetyltransferase, EC 2.3.1.8, 2.3.1.222
   Phosphate + Propanoyl-CoA -> Propanoyl phosphate + CoA  (cytoplasm)
   Genes: G_CUR69088__46__1 or G_CUR67540__46__1
   Rhea 28046, 28049; KEGG R00921; MetaNetX MNXR102416

29. Propionate kinase, EC 2.7.2.15
   Propanoyl phosphate + ADP <-> ATP + Propionate (n-C3:0)  (cytoplasm)
   Genes: G_CUR67539__46__1
   MetaNetX MNXR95897

30. 2-methylcitrate synthase, EC 2.3.3.5
   Propanoyl-CoA + H2O + Oxaloacetate -> H+ + 2-Methylcitrate + CoA  (cytoplasm)
   Genes: G_CUR65006__46__1
   Rhea 23781, 23780; KEGG R00931; MetaNetX MNXR101417

31. 2-methylcitrate dehydratase, EC 4.2.1.79
   2-Methylcitrate -> Cis-2-Methylaconitate + H2O  (cytoplasm)
   Genes: G_CUR65007__46__1
   Rhea 17725, 17728; KEGG R04424; MetaNetX MNXR101413

32. 2-methylisocitrate dehydratase, EC 4.2.1.99
   Cis-2-Methylaconitate + H2O <-> Methylisocitrate  (cytoplasm)
   Genes: G_CUR65007__46__1 or G_CUR67040__46__1 or G_CUR67040__46__1
   Rhea 17943, 17944; KEGG R04425; MetaNetX MNXR101580

33. Propanoyl-CoA:NADP+ 2-oxidoreductase, EC 1.3.1.-, 1.3.1.84
   Propanoyl-CoA + NADP+ <-> H+ + NADPH + Propenoyl-CoA  (cytoplasm)
   Genes: G_CUR67618__46__1
   Rhea 26456, 26455; KEGG R00919; MetaNetX MNXR102415

34. D-mannonate hydrolyase, EC 4.2.1.8
   D-Mannonate -> 2-Dehydro-3-deoxy-D-gluconate + H2O  (cytoplasm)
   Genes: G_CUR65869__46__1
   Rhea 20098, 20097; KEGG R05606; MetaNetX MNXR138624

35. 2-dehydro-3-deoxygluconokinase, EC 2.7.1.45, 2.7.1.178
   2-Dehydro-3-deoxy-D-gluconate + ATP -> H+ + ADP + 2-Dehydro-3-deoxy-D-gluconate 6-phosphate  (cytoplasm)
   Genes: G_CUR65422__46__1
   Rhea 14799, 14797; KEGG R01541; MetaNetX MNXR138209

36. Phosphomannomutase, EC 5.4.2.8
   D-Mannose 1-phosphate <-> D-Mannose 6-phosphate  (cytoplasm)
   Genes: G_CUR70080__46__1 or G_CUR67131__46__1
   Rhea 11141, 11143; KEGG R01818; MetaNetX MNXR101729

37. Mannose-6-phosphate isomerase, EC 5.3.1.8
   D-Mannose 6-phosphate <-> D-Fructose 6-phosphate  (cytoplasm)
   Genes: G_CUR67968__46__1 or G_CUR70085__46__1
   KEGG R01819; MetaNetX MNXR101382

38. Sorbitol-6-phosphate dehydrogenase, EC 1.1.1.140
   NAD+ + D-Sorbitol 6-phosphate <-> H+ + D-Fructose 6-phosphate + NADH  (cytoplasm)
   Genes: G_CUR69998__46__1
   Rhea 19840, 19839; KEGG R05607; MetaNetX MNXR104285

39. Allulose 6-phosphate epimerase, EC 5.1.3.-
   Allulose 6-phosphate <-> D-Fructose 6-phosphate  (cytoplasm)
   Genes: G_CUR66022__46__1
   KEGG R09031; MetaNetX MNXR95774

40. D-fructose 6-phosphate phosphatase
   H2O + D-Fructose 6-phosphate -> D-Fructose + Phosphate  (cytoplasm)
   Genes: G_CUR69184__46__1
   MetaNetX MNXR99077

41. Xylose isomerase, EC 5.3.1.5
   D-Glucose <-> D-Fructose  (cytoplasm)
   Rhea 28546, 28547; KEGG R00307; MetaNetX MNXR105254

42. Hexokinase (D-fructose:ATP), EC 2.7.1.1, 2.7.1.4
   D-Fructose + ATP -> H+ + ADP + D-Fructose 6-phosphate  (cytoplasm)
   KEGG R00867; MetaNetX MNXR100614

43. Mannose 6-phosphate phosphatase
   H2O + D-Mannose 6-phosphate -> Phosphate + D-Mannose  (cytoplasm)
   Genes: G_CUR69184__46__1
   Rhea 28556, 28557; MetaNetX MNXR101671

44. UDPglucose 4-epimerase, EC 5.1.3.2
   UDPglucose <-> UDPgalactose  (cytoplasm)
   Genes: G_CUR70078__46__1 or G_CUR67141__46__1 or G_CUR66999__46__1
   Rhea 22170, 22168; KEGG R00291; MetaNetX MNXR143428

45. Adenosine hydrolase, EC 3.2.2.8, 3.2.2.7, 3.2.2.1
   Adenosine + H2O -> D-Ribose + Adenine  (cytoplasm)
   Genes: G_CUR66878__46__1
   Rhea 18672, 18671; KEGG R01245; MetaNetX MNXR95459

46. Phosphoglucomutase, EC 5.4.2.2, 5.4.2.8, 5.4.2.5
   D-Glucose 1-phosphate <-> D-Glucose 6-phosphate  (cytoplasm)
   Genes: G_CUR70080__46__1 or G_CUR67131__46__1
   KEGG R08639; MetaNetX MNXR102548

47. Fructose-1-phosphate kinase, EC 2.7.1.56
   D-Fructose 1-phosphate + ATP -> H+ + ADP + D-Fructose 1,6-bisphosphate  (cytoplasm)
   Rhea 14216, 14213; MetaNetX MNXR99652

48. Trehalose-phosphatase, EC 3.1.3.12
   H2O + Alpha,alpha'-Trehalose 6-phosphate -> Phosphate + Trehalose  (cytoplasm)
   Genes: G_CUR67539__46__1
   Rhea 23420, 23423; KEGG R02778, R06228; MetaNetX MNXR104926

49. 2,5-diketo-D-gluconate reductase
   H+ + 2,5-diketo-D-gluconate + NADPH -> 2-Dehydro-L-gulonate + NADP+  (cytoplasm)
   Genes: G_CUR67282__46__1 or G_CUR67983__46__1
   MetaNetX MNXR97489

50. 2-Dehydro-L-gulonate reductase to gluconate (NADPH)
   H+ + 2-Dehydro-L-gulonate + NADPH -> D-Gluconate + NADP+  (cytoplasm)
   Genes: G_CUR69360__46__1
   MetaNetX MNXR94786

51. Gluconokinase, EC 2.7.1.12
   ATP + D-Gluconate -> H+ + ADP + 6-Phospho-D-gluconate  (cytoplasm)
   Rhea 19434, 19436; KEGG R01737; MetaNetX MNXR100390

52. Phosphogluconate phosphatase
   6-Phospho-D-gluconate + H2O -> Phosphate + D-Gluconate  (cytoplasm)
   Genes: G_CUR67348__46__1

53. 5-keto-D-gluconate 5-reductase
   NAD+ + D-Gluconate <-> H+ + 5-Dehydro-D-gluconate + NADH  (cytoplasm)
   Genes: G_CUR66336__46__1 or G_CUR65261__46__1

54. L-indonate 5-dehydrogenase (NADP), EC 1.1.1.264
   H+ + 5-Dehydro-D-gluconate + NADPH -> L-Idonate + NADP+  (cytoplasm)
   Genes: G_CUR65873__46__1
   Rhea 21176, 21179; KEGG R05684; MetaNetX MNXR100802

55. L-idonate 5-dehydrogenase, EC 1.1.1.264, 1.1.1.366
   H+ + 5-Dehydro-D-gluconate + NADH <-> L-Idonate + NAD+  (cytoplasm)
   Genes: G_CUR65873__46__1
   Rhea 21175, 21173; KEGG R05683; MetaNetX MNXR100801

56. 5-dehydro-D-gluconate reductase, EC 1.1.1.69
   H+ + 5-Dehydro-D-gluconate + NADPH -> D-Gluconate + NADP+  (cytoplasm)
   Genes: G_CUR66336__46__1
   Rhea 23937, 23939; KEGG R01740; MetaNetX MNXR95065

57. 2-Dehydro-L-gulonate reductase to gluconate (NADH)
   H+ + 2-Dehydro-L-gulonate + NADH -> NAD+ + D-Gluconate  (cytoplasm)
   Genes: G_CUR69360__46__1
   MetaNetX MNXR94785

58. 2-dehydro-L-gulonate reductase (NADPH)
   H+ + 2-Dehydro-L-gulonate + NADPH -> L-Idonate + NADP+  (cytoplasm)
   Genes: G_CUR69360__46__1
   MetaNetX MNXR94788

59. 2-dehydro-L-gulonate reductase (NADH)
   H+ + 2-Dehydro-L-gulonate + NADH -> L-Idonate + NAD+  (cytoplasm)
   Genes: G_CUR69360__46__1
   MetaNetX MNXR94787

60. L-arabinose isomerase, EC 5.3.1.4, 5.3.1.5
   L-Arabinose <-> L-Ribulose  (cytoplasm)
   MetaNetX MNXR95922

61. L-ribulokinase (L-ribulose), EC 2.7.1.16
   ATP + L-Ribulose -> H+ + ADP + L-Ribulose 5-phosphate  (cytoplasm)
   Rhea 22075, 22072; KEGG R02439; MetaNetX MNXR103433

62. L-ribulose-phosphate 4-epimerase, EC 5.1.3.4
   L-Ribulose 5-phosphate <-> D-Xylulose 5-phosphate  (cytoplasm)
   Genes: G_CUR68210__46__1
   Rhea 22370, 22371; KEGG R05850; MetaNetX MNXR103434

63. L-ascorbate 6-phosphate lactonase, EC 3.1.1.-
   L-ascorbate-6-phosphate + H2O -> 3-keto-L-gulonate-6-phosphate + H+  (cytoplasm)
   Rhea 28803, 28804; KEGG R07677; MetaNetX MNXR138067

64. 3-keto-L-gulonate 6-phosphate decarboxylase, EC 4.1.1.85
   3-keto-L-gulonate-6-phosphate + H+ -> L-Xylulose 5-phosphate + CO2  (cytoplasm)
   Rhea 14353, 14356; KEGG R07125; MetaNetX MNXR100935

65. L-xylulose 5-phosphate 3-epimerase, EC 5.-.-.-, 5.1.3.22
   L-Xylulose 5-phosphate -> L-Ribulose 5-phosphate  (cytoplasm)
   Rhea 18498, 18500; KEGG R03244; MetaNetX MNXR105224

66. 2-hydroxy-6-ketonona-2,4-dienedioic acid hydrolase, EC 3.7.1.14
   H2O + 2-Hydroxy-6-oxonona-2,4-diene-1,9-dioate -> H+ + Succinate + 2-Oxopent-4-enoate  (cytoplasm)
   Genes: G_CUR66855__46__1
   MetaNetX MNXR138518

67. 2-oxopent-4-enoate hydratase, EC 4.2.1.80
   H2O + 2-Oxopent-4-enoate -> 4-Hydroxy-2-oxopentanoate  (cytoplasm)
   Genes: G_CUR68840__46__1
   Rhea 22582, 22581; MetaNetX MNXR126136

68. 2-O-alpha-mannosyl-6-phosphate-D-glycerate hydrolase, EC 3.2.1.170
   2(alpha-D-Mannosyl-6-phosphate)-D-glycerate + H2O -> (R)-Glycerate + D-Mannose 6-phosphate  (cytoplasm)
   Genes: G_CUR67181__46__1
   KEGG R09645; MetaNetX MNXR101397

69. Tartronate semialdehyde reductase, EC 1.1.1.60
   H+ + 2-Hydroxy-3-oxopropanoate + NADH <-> NAD+ + (R)-Glycerate  (cytoplasm)
   Genes: G_CUR65610__46__1
   Rhea 18846, 18845; KEGG R01745; MetaNetX MNXR100682

70. N-acetylmannosamine 6-phosphate epimerase, EC 5.1.3.9
   N-Acetyl-D-mannosamine 6-phosphate <-> N-Acetyl-D-glucosamine 6-phosphate  (cytoplasm)
   Genes: G_CUR65970__46__1
   Rhea 25259, 25257; KEGG R02087; MetaNetX MNXR95804

71. N-acetylglucosamine-6-phosphate deacetylase, EC 3.5.1.25
   N-Acetyl-D-glucosamine 6-phosphate + H2O -> Acetate + D-Glucosamine 6-phosphate  (cytoplasm)
   Rhea 22936, 22938; KEGG R02059; MetaNetX MNXR95528

72. Glucosamine-6-phosphate deaminase, EC 3.5.99.6
   H2O + D-Glucosamine 6-phosphate -> Ammonium + D-Fructose 6-phosphate  (cytoplasm)
   KEGG R00765; MetaNetX MNXR99905

73. N-Acetylneuraminate lyase, EC 4.1.3.3
   N-Acetylneuraminate -> N-Acetyl-D-mannosamine + Pyruvate  (cytoplasm)
   Genes: G_CUR70215__46__1
   Rhea 23297, 23298; KEGG R01811; MetaNetX MNXR95296

74. Malate decarboxylating oxidoreductase (decarboxylating), EC 1.1.1.83
   NAD+ + D-Malate -> Pyruvate + NADH + CO2  (cytoplasm)
   Genes: G_CUR67792__46__1
   Rhea 18366, 18365; KEGG R00215; MetaNetX MNXR101339

75. Ribose 1-phosphokinase
   Alpha-D-Ribose 1-phosphate + ATP -> H+ + D-Ribose 1,5-bisphosphate + ADP  (cytoplasm)
   Rhea 29776, 29775; MetaNetX MNXR103408

76. 3-keto-L-gulonate kinase, EC 2.7.1.53
   ATP + 3-Dehydro-L-gulonate -> 3-keto-L-gulonate-6-phosphate + H+ + ADP  (cytoplasm)
   Genes: G_CUR65830__46__1
   Rhea 28222, 28223; KEGG R07127; MetaNetX MNXR94909

77. Allose kinase, EC 2.7.1.55
   D-Allose + ATP -> H+ + ADP + D-Allose 6-phosphate  (cytoplasm)
   Genes: G_CUR65536__46__1
   KEGG R03576; MetaNetX MNXR95765

78. Allose 6-phosphate isomerase, EC 5.3.1.6
   D-Allose 6-phosphate <-> Allulose 6-phosphate  (cytoplasm)
   Genes: G_CUR64647__46__1
   Rhea 28430, 28433; KEGG R09030; MetaNetX MNXR95766

79. Glycerol 2-phosphate phosphatase (periplasmic), EC 3.1.3.19
   H2O + Glycerol 2-phosphate -> Glycerol + Phosphate  (periplasm)
   Genes: G_CUR64834__46__1
   Rhea 13106, 13108; KEGG R01043; MetaNetX MNXR99852

80. Aldehyde dehydrogenase (propanal, NADP)
   NADP+ + H2O + Propanal -> 2 H+ + Propionate (n-C3:0) + NADPH  (cytoplasm)
   Genes: G_CUR67201__46__1 or G_CUR66029__46__1 or G_CUR66029__46__1 or G_CUR66029__46__1 or G_CUR64879__46__1 or G_CUR67925__46__1 or G_CUR68266__46__1 or G_CUR66998__46__1 or G_CUR66444__46__1
   MetaNetX MNXR95754

81. 2-Oxobutanoate formate lyase, EC 2.3.1.54
   2-Oxobutanoate + CoA -> Propanoyl-CoA + Formate  (cytoplasm)
   Rhea 28055, 28056; KEGG R06987; MetaNetX MNXR102135

82. Formyl-CoA Transferase, EC 2.8.3.16
   Oxalate + Formyl-CoA(4-) <-> Oxalyl-CoA + Formate  (cytoplasm)
   Genes: G_CUR65967__46__1
   Rhea 16546, 16545; KEGG R07290; MetaNetX MNXR99616

83. Oxalyl-CoA decarboxylase, EC 4.1.1.8
   H+ + Oxalyl-CoA -> Formyl-CoA(4-) + CO2  (cytoplasm)
   Genes: G_CUR65569__46__1
   Rhea 19335, 19336; KEGG R01908; MetaNetX MNXR102239

84. 6-phospho-beta-glucosidase
   6-Phospho-beta-D-glucosyl-(1,4)-D-glucose + H2O -> D-Glucose + D-Glucose 6-phosphate  (cytoplasm)
   MetaNetX MNXR96242

85. D-glucose O-acetyltransferase, EC 2.3.1.79
   Acetyl-CoA + D-Glucose <-> 6-Acetyl-D-glucose + CoA  (cytoplasm)
   Genes: G_CUR68519__46__1
   MetaNetX MNXR143129

86. L-galactonate oxidoreductase, EC 1.1.1.
   NAD+ + L-Galactonate -> H+ + D-Tagaturonate + NADH  (cytoplasm)
   Genes: G_CUR67618__46__1 or G_CUR65873__46__1 or G_CUR68696__46__1
   Rhea 30184, 30186; MetaNetX MNXR99956

87. L-xylulokinase, EC 2.7.1.53
   ATP + L-Xylulose -> H+ + L-Xylulose 5-phosphate + ADP  (cytoplasm)
   Genes: G_CUR65830__46__1
   Rhea 18871, 18872; KEGG R01901; MetaNetX MNXR138925

88. 3,5-cyclic-nucleotide phosphodiesterase
   Cyclic diguanosine monophosphate + H2O -> H+ + 5-Phosphoguanylyl(3->5)guanosine  (cytoplasm)
   Genes: G_CUR67078__46__1 or G_CUR68190__46__1 or G_CUR67336__46__1 or G_CUR65794__46__1
   MetaNetX MNXR96524

89. 1-O-Methyl-Beta-D-glucuronidase
   1-O-methyl-Beta-D-glucuronate + H2O -> D-Glucuronate + Methanol  (cytoplasm)

90. Glucuronate isomerase (D-glucuronate), EC 5.3.1.12
   D-Glucuronate <-> D-Fructuronate  (cytoplasm)
   Rhea 13051, 13050; KEGG R01482; MetaNetX MNXR100468

91. Mannonate oxidoreductase, EC 1.1.1.57
   NAD+ + D-Mannonate <-> H+ + D-Fructuronate + NADH  (cytoplasm)
   Genes: G_CUR65868__46__1 or G_CUR67191__46__1
   Rhea 15729, 15732; KEGG R02454; MetaNetX MNXR101389

92. Myo-Inositol:oxygen oxidoreductase, EC 1.13.99.1
   O2 + Myo-Inositol <-> H+ + D-Glucuronate + H2O  (cytoplasm)
   Rhea 23697, 23696; KEGG R01184; MetaNetX MNXR100839

93. Glycerol-2-phosphate phosphatase, EC 3.1.3.19
   Glycerol 2-phosphate + H2O -> Phosphate + Glycerol  (cytoplasm)
   Genes: G_CUR70175__46__1
   Rhea 13106, 13108; KEGG R01043; MetaNetX MNXR99852

94. 7-?-hydroxysteroid dehydrogenase
   NAD+ + Cholate c -> H+ + 3?,12?-dihydroxy-7-oxo-5?-cholan-24-oate + NADH  (cytoplasm)
   Genes: G_CUR66879__46__1

95. Chito-oligosaccharide mono-deacetylase
   Diacetylchitobiose-6-phosphate + H2O -> Acetate + N-monoacetylchitobiose 6'-phosphate  (cytoplasm)
   Genes: G_CUR64989__46__1 or G_CUR66626__46__1

96. NADPH-dependent curcumin reductase
   H+ + Curcumin + NADPH -> NADP+ + Dihydrocurcumin  (cytoplasm)
   Genes: G_CUR68506__46__1

97. NADPH-dependent dihydrocurcumin reductase
   H+ + NADPH + Dihydrocurcumin -> NADP+ + Tetrahydrocurcumin  (cytoplasm)
   Genes: G_CUR68506__46__1

98. 3-Methylbutanoyl-CoA:(acceptor) 2,3-oxidoreductase, EC 1.3.8.4, 1.3.8.7, 1.3.99.10
   FAD + Isovaleryl-CoA -> FADH2 + 3-Methylbut-2-enoyl-CoA  (cytoplasm)
   Genes: G_CUR66276__46__1

99. 2-hydroxy-6-ketononotrienedioate hydrolase, EC 3.7.1.14
   H2O + 2-hydroxy-6-ketononatrienedioate -> H+ + Fumarate + 2-Oxopent-4-enoate  (cytoplasm)
   MetaNetX MNXR138519

100. 2-hydroxyethyldisulfide reductase
   2 Reduced glutathione + 2-hydroxyethyldisulfide -> 2 Mercaptoethanol + Oxidized glutathione  (cytoplasm)
   Genes: G_CUR68474__46__1

101. 2-hydroxycyclohepta-1,4,6-triene-1-carboxyl-CoA thioesterase
   2-hydroxycyclohepta-1,4,6-triene-1-carboxyl-CoA + H2O -> 2-hydroxycyclohepta-1,4,6-triene-1-carboxylate + CoA  (cytoplasm)
   Genes: G_CUR65016__46__1

102. Galactonate dehydratase, EC 4.2.1.140, 4.2.1.6
   D-Galactonate -> H2O + 2-Dehydro-3-deoxy-D-galactonate  (cytoplasm)
   Genes: G_CUR66981__46__1
   Rhea 18651, 18652; KEGG R03033; MetaNetX MNXR99957

103. 2-dehydro-3-deoxygalactonokinase, EC 2.7.1.58, 2.7.1.178
   ATP + 2-Dehydro-3-deoxy-D-galactonate -> H+ + ADP + 2-Dehydro-3-deoxy-D-galactonate 6-phosphate  (cytoplasm)
   Genes: G_CUR66983__46__1
   Rhea 16527, 16525; KEGG R03387; MetaNetX MNXR97213

104. 3-sulfolactaldehyde reductase
   Sulpholactaldehyde + H+ + NADH -> NAD+ + 2,3-Dihydroxypropane-1-sulfonate  (cytoplasm)
   Genes: G_CUR68453__46__1

105. Hydroxyphenylacetyl-CoA thioesterase
   3,4-dihydroxyphenylacetyl-CoA + H2O -> H+ + 3-4-Dihydroxyphenylacetate + CoA  (cytoplasm)
   Genes: G_CUR64877__46__1

106. D(-)-tartrate dehydratase, EC 4.2.1.81
   D-tartrate -> H2O + Oxaloacetate  (cytoplasm)
   Genes: G_CUR65504__46__1
   Rhea 18289, 18291; KEGG R00340; MetaNetX MNXR97802

107. Methylmalonyl-CoA decarboxylase, EC 4.1.1.9, 4.1.1.41
   H+ + (S)-Methylmalonyl-CoA -> Propanoyl-CoA + CO2  (cytoplasm)
   Genes: G_CUR70436__46__1
   Rhea 21398, 21397; KEGG R00923; MetaNetX MNXR101656

108. 2,5-diketo-D-gluconate reductase (NADH)
   H+ + 2,5-diketo-D-gluconate + NADH -> NAD+ + 5-Dehydro-D-gluconate  (cytoplasm)
   Genes: G_CUR69360__46__1
   Rhea 30103, 30105; MetaNetX MNXR97490

109. 2,5-diketo-D-gluconate reductase (NADPH), EC 1.1.1.215
   H+ + 2,5-diketo-D-gluconate + NADPH -> NADP+ + 5-Dehydro-D-gluconate  (cytoplasm)
   Genes: G_CUR69360__46__1
   Rhea 27637, 27635; KEGG R08879; MetaNetX MNXR97491

110. Galactitol-1-phosphate dehydrogenase, EC 1.1.1.251
   NAD+ + Galactitol 1-phosphate <-> H+ + D-Tagatose 6-phosphate + NADH  (cytoplasm)
   Genes: G_CUR65873__46__1
   KEGG R05571; MetaNetX MNXR100275

111. UDPglucose pyrophosphohydrolase, EC 3.6.1.8, 3.6.1.45, 3.6.1.9
   H2O + UDPglucose -> 2 H+ + D-Glucose 1-phosphate + UMP  (periplasm)
   Genes: G_CUR68415__46__1
   Rhea 29558, 29557; KEGG R00287; MetaNetX MNXR143430

112. Aldehyde dehydrogenase (phenylacetaldehyde, NAD), EC 1.2.1.5, 1.2.1.39
   NAD+ + Phenylacetaldehyde + H2O <-> 2 H+ + Phenylacetic acid + NADH  (cytoplasm)
   Genes: G_CUR67801__46__1
   Rhea 21392, 21395; KEGG R02536; MetaNetX MNXR95743

113. Phenylacetate-CoA ligase, EC 6.2.1.30
   Phenylacetic acid + ATP + CoA -> Phenylacetyl-CoA + Diphosphate + AMP  (cytoplasm)
   Genes: G_CUR64876__46__1
   Rhea 20959, 20958; KEGG R02539; MetaNetX MNXR102315

114. Ring 1,2-phenylacetyl-CoA epoxidase (NADPH)
   H+ + Phenylacetyl-CoA + O2 + NADPH -> NADP+ + H2O + Ring 1,2-epoxyphenylacetyl-CoA  (cytoplasm)
   Genes: G_CUR64884__46__1
   MetaNetX MNXR102314

115. Ring 1,2-epoxyphenylacetyl-CoA isomerase (oxepin-CoA forming)
   Ring 1,2-epoxyphenylacetyl-CoA <-> 2-oxepin-2(3H)-ylideneacetyl-CoA  (cytoplasm)
   Genes: G_CUR64878__46__1
   MetaNetX MNXR103993

116. Oxepin-CoA hydrolase/ 3-oxo-5,6-dehydrosuberyl-CoA semialdehyde dehydrogenase (NADP+)
   NADP+ + 2 H2O + 2-oxepin-2(3H)-ylideneacetyl-CoA -> 2 H+ + 3-oxo-5,6-dehydrosuberyl-CoA + NADPH  (cytoplasm)
   Genes: G_CUR70074__46__1
   Rhea 34875, 34876; MetaNetX MNXR102240

117. 3-oxo-5,6-dehydrosuberyl-CoA thiolase, EC 2.3.1.223
   3-oxo-5,6-dehydrosuberyl-CoA + CoA -> Acetyl-CoA + 2,3-dehydroadipyl-CoA  (cytoplasm)
   Genes: G_CUR64878__46__1 and G_CUR69662__46__1
   Rhea 34441, 34440; MetaNetX MNXR102241

118. 2,3-dehydroadipyl-CoA hydratase, EC 4.2.1.17
   H2O + 2,3-dehydroadipyl-CoA <-> (3S)-3-Hydroxyadipyl-CoA  (cytoplasm)
   Genes: G_CUR65972__46__1 or G_CUR65971__46__1 or G_CUR65791__46__1 or G_CUR65505__46__1 or G_CUR65488__46__1 or G_CUR68198__46__1 or G_CUR68759__46__1 or G_CUR69255__46__1 or G_CUR69402__46__1 or G_CUR69545__46__1 or G_CUR70102__46__1 or G_CUR70119__46__1 or G_CUR67621__46__1
   Rhea 34864, 34866; MetaNetX MNXR97357

119. 3-hydroxyadipyl-CoA dehydrogenase (NAD+), EC 1.1.1.35, 1.1.1.157
   NAD+ + (3S)-3-Hydroxyadipyl-CoA <-> H+ + 3-Oxoadipyl-CoA + NADH  (cytoplasm)
   Genes: G_CUR69997__46__1 or G_CUR66863__46__1 or G_CUR65966__46__1 or G_CUR68185__46__1 or G_CUR70104__46__1 or G_CUR70481__46__1
   Rhea 34851, 34852; KEGG R06941; MetaNetX MNXR100555

120. Maltose O-acetyltransferase, EC 2.3.1.79
   Acetyl-CoA + Maltose <-> Acetyl-maltose + CoA  (cytoplasm)
   Genes: G_CUR68519__46__1
   KEGG R01556, R06251; MetaNetX MNXR101351

121. Acetyl-CoA:hexanoate-CoA transferase, EC 2.8.3.8
   Acetyl-CoA + Hexanoate (n-C6:0) -> Acetate + Hexanoyl-CoA (n-C6:0CoA)  (cytoplasm)
   Genes: G_CUR65035__46__1 and G_CUR65034__46__1
   MetaNetX MNXR100751

122. Acetyl-CoA:butyrate-CoA transferase, EC 2.8.3.8
   Acetyl-CoA + Butyrate (n-C4:0) -> Acetate + Butanoyl-CoA  (cytoplasm)
   Genes: G_CUR65035__46__1 and G_CUR65034__46__1
   MetaNetX MNXR96217

123. Acetyl-CoA:acetoacetyl-CoA transferase, EC 2.8.3.9, 2.8.3.8
   Acetyl-CoA + Acetoacetate -> Acetate + Acetoacetyl-CoA  (cytoplasm)
   Genes: G_CUR65035__46__1 and G_CUR65034__46__1
   Rhea 27809, 27807; KEGG R01359; MetaNetX MNXR95193

124. Phenylacetyl-CoA thioesterase
   Phenylacetyl-CoA + H2O -> H+ + Phenylacetic acid + CoA  (cytoplasm)
   Genes: G_CUR64877__46__1

125. 3-Hydroxypropanal Dehydrogenase
   NAD+ + 3-Hydroxypropanal + H2O -> 2 H+ + NADH + 3-Hydroxypropanoate  (cytoplasm)
   Genes: G_CUR67925__46__1

126. D-fructose 1-phosphate phosphatase
   D-Fructose 1-phosphate + H2O -> D-Fructose + Phosphate  (cytoplasm)
   Genes: G_CUR69184__46__1

127. Ribulose-5-Phosphate Phosphatase
   D-Ribulose 5-phosphate + H2O -> D-Ribulose + Phosphate  (cytoplasm)
   Genes: G_CUR69184__46__1

128. Erythrose-4-phosphate phosphatase
   D-Erythrose 4-phosphate + H2O -> Phosphate + D-erythrose  (cytoplasm)
   Genes: G_CUR69184__46__1

129. 2 deoxyglucose 6 phosphatase, EC 3.1.3.68
   2 Deoxy D glucose 6 phosphate + H2O -> Phosphate + 2 Deoxy D glucose  (cytoplasm)
   Genes: G_CUR69184__46__1
   Rhea 22239, 22237; KEGG R02587; MetaNetX MNXR94794

130. 3-phosphohydroxypyruvate phosphatase
   H2O + 3-Phosphohydroxypyruvate -> Phosphate + Hydroxypyruvate  (cytoplasm)
   Genes: G_CUR64890__46__1

131. Hydroxypyruvate reductase (NADPH), EC 1.1.1.79, 1.1.1.81
   H+ + Hydroxypyruvate + NADPH -> NADP+ + (R)-Glycerate  (cytoplasm)
   Genes: G_CUR66372__46__1 or G_CUR66017__46__1 or G_CUR65918__46__1 or G_CUR65897__46__1 or G_CUR65613__46__1 or G_CUR68138__46__1 or G_CUR68739__46__1 or G_CUR69360__46__1 or G_CUR69689__46__1 or G_CUR69746__46__1
   Rhea 18660, 18659; KEGG R01392; MetaNetX MNXR100336

132. Hydroxypyruvate reductase (NADH), EC 1.1.1.26, 1.1.1.29, 1.1.1.81
   H+ + Hydroxypyruvate + NADH -> NAD+ + (R)-Glycerate  (cytoplasm)
   Genes: G_CUR66372__46__1 or G_CUR66017__46__1 or G_CUR65918__46__1 or G_CUR65897__46__1 or G_CUR65613__46__1 or G_CUR68138__46__1 or G_CUR68739__46__1 or G_CUR69360__46__1 or G_CUR69689__46__1 or G_CUR69746__46__1
   Rhea 17906, 17907; KEGG R01388; MetaNetX MNXR100325

133. Hydroxypyruvate isomerase, EC 5.3.1.22
   Hydroxypyruvate <-> 2-Hydroxy-3-oxopropanoate  (cytoplasm)
   Genes: G_CUR66812__46__1 or G_CUR66812__46__1
   Rhea 11955, 11954; KEGG R01394; MetaNetX MNXR100692

134. D-xylonate dehydratase
   D-Xylonate <-> H2O + 2-dehydro-3-deoxy-D-arabinonate  (cytoplasm)
   Genes: G_CUR65602__46__1

135. 1,3-propanediol dehydrogenase
   H+ + 3-Hydroxypropanal + NADPH <-> 1,3-Propanediol + NADP+  (cytoplasm)
   Genes: G_CUR70148__46__1 or G_CUR70387__46__1

136. ?-D-ribose 1-methylphosphonate 5-triphosphate synthase
   Methylphosphonic acid + ATP -> ?-D-ribose-1-methylphosphonate-5-triphosphate + Adenine  (cytoplasm)
   Genes: G_CUR67574__46__1

137. RPnTP hydrolase
   ?-D-ribose-1-methylphosphonate-5-triphosphate + H2O -> H+ + ?-D-ribose-1-methylphosphonate 5-phosphate + Diphosphate  (cytoplasm)
   Genes: G_CUR67578__46__1

138. Carbon-phosphorous lyase
   ?-D-ribose-1-methylphosphonate 5-phosphate -> 5-phospho-?-D-ribose 1,2-cyclic phosphate + Methane  (cytoplasm)
   Genes: G_CUR67575__46__1

139. Phenylhydantoinase
   Phenylhydantoin + H2O -> Phenylureidoacetic acid  (cytoplasm)
   Genes: G_CUR67048__46__1

140. Maltodextrin glucosidase (maltotriose), EC 3.2.1.20
   H2O + Maltotriose -> Maltose + D-Glucose  (cytoplasm)
   Genes: G_CUR65555__46__1
   MetaNetX MNXR101619

141. Amylomaltase (maltohexaose), EC 2.4.1.25
   Maltose + Maltohexaose -> D-Glucose + Maltoheptaose  (cytoplasm)
   Genes: G_CUR69952__46__1
   MetaNetX MNXR95803

142. Maltodextrin glucosidase (maltoheptaose), EC 3.2.1.20
   H2O + Maltoheptaose -> D-Glucose + Maltohexaose  (cytoplasm)
   Genes: G_CUR65555__46__1
   MetaNetX MNXR101623

143. Maltodextrin glucosidase (maltohexaose), EC 3.2.1.20
   Maltohexaose + H2O -> D-Glucose + Maltopentaose  (cytoplasm)
   Genes: G_CUR65555__46__1
   MetaNetX MNXR101622

144. Maltodextrin glucosidase (maltopentaose), EC 3.2.1.20, 3.2.1.74
   Maltopentaose + H2O -> D-Glucose + Maltotetraose  (cytoplasm)
   Genes: G_CUR65555__46__1
   MetaNetX MNXR101621

145. Amylomaltase (maltotetraose), EC 2.4.1.25
   Maltose + Maltotetraose -> D-Glucose + Maltopentaose  (cytoplasm)
   Genes: G_CUR69952__46__1
   MetaNetX MNXR95801

146. Amylomaltase (maltopentaose), EC 2.4.1.25
   Maltose + Maltopentaose -> D-Glucose + Maltohexaose  (cytoplasm)
   Genes: G_CUR69952__46__1
   MetaNetX MNXR95802

147. Amylomaltase (maltotriose), EC 2.4.1.25
   Maltose + Maltotriose -> D-Glucose + Maltotetraose  (cytoplasm)
   Genes: G_CUR69952__46__1
   MetaNetX MNXR95800

148. 3-hydroxycinnamate hydroxylase, EC 1.14.13.127
   H+ + O2 + 3-hydroxycinnamic acid + NADH -> 2,3-dihydroxicinnamic acid + NAD+ + H2O  (cytoplasm)
   Genes: G_CUR65524__46__1
   Rhea 27849, 27847; KEGG R06787; MetaNetX MNXR94893

149. 3-(3-hydroxy-phenyl)propionate hydroxylase, EC 1.14.13.127
   H+ + O2 + 3-(3-hydroxy-phenyl)propionate + NADH -> 3-(2,3-Dihydroxyphenyl)propanoate + NAD+ + H2O  (cytoplasm)
   Genes: G_CUR65524__46__1
   Rhea 24786, 24787; KEGG R06786; MetaNetX MNXR94903

150. Altronate hydrolase, EC 4.2.1.7
   D-Altronate -> 2-Dehydro-3-deoxy-D-gluconate + H2O  (cytoplasm)
   Genes: G_CUR68908__46__1
   Rhea 15959, 15960; KEGG R01540; MetaNetX MNXR138045

151. Galactarate dehydratase, EC 4.2.1.42
   D-Galactarate -> 5-Dehydro-4-deoxy-D-glucarate + H2O  (cytoplasm)
   Genes: G_CUR68908__46__1
   Rhea 16008, 16006; KEGG R05608; MetaNetX MNXR99955

152. 5-dehydro-4-deoxyglucarate aldolase, EC 4.1.2.20
   5-Dehydro-4-deoxy-D-glucarate -> 2-Hydroxy-3-oxopropanoate + Pyruvate  (cytoplasm)
   Genes: G_CUR69682__46__1
   Rhea 27727, 27726; KEGG R02754; MetaNetX MNXR100219

153. UDPgalactose pyrophosphohydrolase, EC 3.6.1.45
   H2O + UDPgalactose -> Alpha-D-Galactose 1-phosphate + 2 H+ + UMP  (periplasm)
   Genes: G_CUR66103__46__1
   MetaNetX MNXR105060

154. UDP-N-acetyl-D-glucosamine pyrophosphohydrolase (periplasm), EC 3.6.1.45
   H2O + UDP-N-acetyl-D-glucosamine -> 2 H+ + N-Acetyl-D-glucosamine 1-phosphate + UMP  (periplasm)
   Genes: G_CUR66103__46__1
   MetaNetX MNXR105020

155. UDP-N-acetyl-D-galactosamine pyrophosphohydrolase (periplasm), EC 3.6.1.45
   H2O + UDP-N-acetyl-D-galactosamine -> 2 H+ + N-Acetyl-D-galactosamine 1-phosphate + UMP  (periplasm)
   Genes: G_CUR66103__46__1
   MetaNetX MNXR105017

156. UDP-D-glucuronate pyrophosphohydrolase (periplasm)
   H2O + UDP-D-glucuronate -> 2 H+ + D-Glucuronate 1-phosphate + UMP  (periplasm)
   Genes: G_CUR66103__46__1
   Rhea 29562, 29559; MetaNetX MNXR105055

157. L-rhamnonate dehydratase
   L-rhamnonate <-> 2-dehydro-3-deoxy-L-rhamnonate + H2O  (cytoplasm)
   Genes: G_CUR70379__46__1

158. Taurine dioxygenase, EC 1.14.11.17
   2-Oxoglutarate + O2 + Taurine -> H+ + Sulfite + Aminoacetaldehyde + Succinate + CO2  (cytoplasm)
   Genes: G_CUR66408__46__1
   Rhea 15909, 15910; KEGG R05320; MetaNetX MNXR104730

159. Phosphoglycolate phosphatase, EC 3.1.3.18
   2-Phosphoglycolate + H2O -> Glycolate + Phosphate  (cytoplasm)
   Genes: G_CUR66023__46__1
   Rhea 14369, 14371; KEGG R01334; MetaNetX MNXR102543

160. Glycolate oxidase
   Glycolate + Ubiquinone-8 -> Glyoxylate + Ubiquinol-8  (cytoplasm)
   Genes: G_CUR64748__46__1 and G_CUR64750__46__1 and G_CUR64749__46__1
   MetaNetX MNXR100339

161. Glycolate oxidase
   Glycolate + 2-Demethylmenaquinone 8 -> Glyoxylate + 2-Demethylmenaquinol 8  (cytoplasm)
   Genes: G_CUR64748__46__1 and G_CUR64750__46__1 and G_CUR64749__46__1
   MetaNetX MNXR100341

162. Cinnamate dioxygenase, EC 1.14.12.19
   H+ + O2 + Trans-Cinnamate + NADH -> NAD+ + Cis-3-(3-carboxyethenyl)-3,5-cyclohexadiene-1,2-diol  (cytoplasm)
   Genes: G_CUR65431__46__1 and G_CUR65783__46__1 and G_CUR68838__46__1
   Rhea 25060, 25058; KEGG R06783; MetaNetX MNXR96722

163. 2,3-dihydroxycinnamate dehydrogenase, EC 1.3.1.87
   NAD+ + Cis-3-(3-carboxyethenyl)-3,5-cyclohexadiene-1,2-diol -> H+ + 2,3-dihydroxicinnamic acid + NADH  (cytoplasm)
   Genes: G_CUR66879__46__1
   Rhea 25068, 25067; KEGG R06785; MetaNetX MNXR97378

164. Phenylpropanoate Dioxygenase, EC 1.14.12.19
   H+ + O2 + Phenylpropanoate + NADH -> NAD+ + Cis-3-(3-carboxyethyl)-3,5-cyclohexadiene-1,2-diol  (cytoplasm)
   Genes: G_CUR65431__46__1 and G_CUR65783__46__1 and G_CUR68838__46__1
   Rhea 20359, 20357; MetaNetX MNXR103134

165. 2,3-dihydroxyphenylpropionate dehydrogenase, EC 1.3.1.87
   NAD+ + Cis-3-(3-carboxyethyl)-3,5-cyclohexadiene-1,2-diol -> H+ + 3-(2,3-Dihydroxyphenyl)propanoate + NADH  (cytoplasm)
   Genes: G_CUR66879__46__1
   Rhea 25065, 25062; MetaNetX MNXR97434

166. Gamma-glutamyl-gamma-aminobutyric acid hydrolase, EC 3.5.1.94
   Gamma-glutamyl-gamma aminobutyric acid + H2O -> L-Glutamate + 4-Aminobutanoate  (cytoplasm)
   Rhea 19740, 19739; KEGG R07419; MetaNetX MNXR100114

167. Gamma glutamyl putrescine synthase, EC 6.3.1.11
   ATP + L-Glutamate + Putrescine -> H+ + ADP + Phosphate + Gamma-glutamyl-putrescine  (cytoplasm)
   Genes: G_CUR66443__46__1
   MetaNetX MNXR100132

168. Gamma glutamyl putrescine oxidase
   O2 + Gamma-glutamyl-putrescine + H2O -> Ammonium + Hydrogen peroxide + Gamma-glutamyl-gamma-butyraldehyde  (cytoplasm)
   Genes: G_CUR70371__46__1
   MetaNetX MNXR100131

169. Gamma-glutamyl-gamma aminobutyric acid dehydrogenase, EC 1.2.1.-
   NADP+ + H2O + Gamma-glutamyl-gamma-butyraldehyde <-> Gamma-glutamyl-gamma aminobutyric acid + 2 H+ + NADPH  (cytoplasm)
   Genes: G_CUR70376__46__1 or G_CUR66029__46__1 or G_CUR66029__46__1 or G_CUR66029__46__1 or G_CUR64879__46__1 or G_CUR67925__46__1 or G_CUR66998__46__1 or G_CUR66444__46__1
   Rhea 28410, 28412; KEGG R07418; MetaNetX MNXR100113

Genes: G_CUR67968__46__1, G_CUR70085__46__1, G_CUR65483__46__1, G_CUR65830__46__1, G_CUR69592__46__1, G_CUR70080__46__1, G_CUR67131__46__1, G_CUR66725__46__1, G_CUR67201__46__1, G_CUR68731__46__1, G_CUR66445__46__1, G_CUR69682__46__1, G_CUR65869__46__1, G_CUR70078__46__1, G_CUR67141__46__1, G_CUR66999__46__1, G_CUR66879__46__1, G_CUR69998__46__1, G_CUR67582__46__1, G_CUR66878__46__1, G_CUR66372__46__1, G_CUR66017__46__1, G_CUR65918__46__1, G_CUR65897__46__1, G_CUR65613__46__1, G_CUR68138__46__1, G_CUR68739__46__1, G_CUR69360__46__1, G_CUR69689__46__1, G_CUR69746__46__1, G_CUR67539__46__1, G_CUR67282__46__1, G_CUR67983__46__1, G_CUR65045__46__1, G_CUR65048__46__1, G_CUR65005__46__1, G_CUR66855__46__1, G_CUR69088__46__1, G_CUR67540__46__1, G_CUR67181__46__1, G_CUR65970__46__1, G_CUR70215__46__1, G_CUR70376__46__1, G_CUR66029__46__1, G_CUR64879__46__1, G_CUR67925__46__1, G_CUR66998__46__1, G_CUR66444__46__1, G_CUR67792__46__1, G_CUR65610__46__1, G_CUR65536__46__1, G_CUR66022__46__1, G_CUR64834__46__1, G_CUR68266__46__1, G_CUR70371__46__1, G_CUR65007__46__1, G_CUR67040__46__1, G_CUR67618__46__1, G_CUR65873__46__1, G_CUR68696__46__1, G_CUR67078__46__1, G_CUR68190__46__1, G_CUR67336__46__1, G_CUR65794__46__1, G_CUR64878__46__1, G_CUR70074__46__1, G_CUR65972__46__1, G_CUR65971__46__1, G_CUR65791__46__1, G_CUR65505__46__1, G_CUR65488__46__1, G_CUR68198__46__1, G_CUR68759__46__1, G_CUR69255__46__1, G_CUR69402__46__1, G_CUR69545__46__1, G_CUR70102__46__1, G_CUR70119__46__1, G_CUR67621__46__1, G_CUR70175__46__1, G_CUR64989__46__1, G_CUR66626__46__1, G_CUR68506__46__1, G_CUR66336__46__1, G_CUR65261__46__1, G_CUR64884__46__1, G_CUR69997__46__1, G_CUR66863__46__1, G_CUR65966__46__1, G_CUR68185__46__1, G_CUR70104__46__1, G_CUR70481__46__1, G_CUR66276__46__1, G_CUR65967__46__1, G_CUR65006__46__1, G_CUR68474__46__1, G_CUR65016__46__1, G_CUR66443__46__1, G_CUR66812__46__1, G_CUR66981__46__1, G_CUR66983__46__1, G_CUR66982__46__1, G_CUR69871__46__1, G_CUR69995__46__1, G_CUR67939__46__1, G_CUR68453__46__1, G_CUR64877__46__1, G_CUR67575__46__1, G_CUR65504__46__1, G_CUR67348__46__1, G_CUR68210__46__1, G_CUR68840__46__1, G_CUR70436__46__1, G_CUR65868__46__1, G_CUR67191__46__1, G_CUR68519__46__1, G_CUR66770__46__1, G_CUR68415__46__1, G_CUR67801__46__1, G_CUR69184__46__1, G_CUR64890__46__1, G_CUR64748__46__1, G_CUR64750__46__1, G_CUR64749__46__1, G_CUR65602__46__1, G_CUR65035__46__1, G_CUR65034__46__1, G_CUR64876__46__1, G_CUR69700__46__1, G_CUR70148__46__1, G_CUR70387__46__1, G_CUR65569__46__1, G_CUR67574__46__1, G_CUR66802__46__1, G_CUR70132__46__1, G_CUR65422__46__1, G_CUR67048__46__1, G_CUR65555__46__1, G_CUR65524__46__1, G_CUR69952__46__1, G_CUR68908__46__1, G_CUR66103__46__1, G_CUR70379__46__1, G_CUR67578__46__1, G_CUR69662__46__1, G_CUR64647__46__1, G_CUR66408__46__1, G_CUR66023__46__1, G_CUR65431__46__1, G_CUR65783__46__1, G_CUR68838__46__1, G_CUR67777__46__1

Subsystem: Alternate Carbon Metabolism